wProt1 (hongzhonglu/digital_cell_course): Valine, leucine and isoleucine degradation
Organism: Saccharomyces cerevisiae S288C
57 reactions and 19 genes.
The model file names no subsystems; reactions are grouped by the subsystem or pathway that their identifiers have in BiGG, VMH, KEGG or MetaCyc, so a group may be only a fragment of its pathway.

1. 2-oxo-4-methyl-3-carboxypentanoate decarboxylation (No1)
   (2S)-2-isopropyl-3-oxosuccinate + H+ + 2.24739e-07 prot_P47176 => 4-methyl-2-oxopentanoate + CO2  (cytoplasm)
   Genes: BAT2

2. leucine transaminase (reversible) (No1)
   4-methyl-2-oxopentanoate + L-glutamate + 2.58398e-07 prot_P47176 => 2-oxoglutarate + L-leucine  (cytoplasm)
   Genes: BAT2

3. 4-aminobutyrate transaminase (No1)
   2-oxoglutarate + gamma-aminobutyrate + 1.80375e-05 prot_P17649 => L-glutamate + succinic semialdehyde  (cytoplasm)
   Genes: UGA1

4. isoleucine transaminase (reversible) (No1)
   (S)-3-methyl-2-oxopentanoate + L-glutamate + 2.58398e-07 prot_P47176 => 2-oxoglutarate + L-isoleucine  (cytoplasm)
   Genes: BAT2

5. isoleucine transaminase (No1)
   2-oxoglutarate + L-isoleucine + 2.58398e-07 prot_P47176 => (S)-3-methyl-2-oxopentanoate + L-glutamate  (cytoplasm)
   Genes: BAT2

6. valine transaminase (reversible) (No1)
   3-methyl-2-oxobutanoate + L-glutamate + 2.58398e-07 prot_P47176 => 2-oxoglutarate + L-valine  (cytoplasm)
   Genes: BAT2

7. leucine transaminase (No1)
   2-oxoglutarate + L-leucine + 3.09329e-07 prot_P47176 => 4-methyl-2-oxopentanoate + L-glutamate  (cytoplasm)
   Genes: BAT2

8. valine transaminase (No1)
   2-oxoglutarate + L-valine + 2.24739e-07 prot_P47176 => 3-methyl-2-oxobutanoate + L-glutamate  (cytoplasm)
   Genes: BAT2

9. 2-oxo-4-methyl-3-carboxypentanoate decarboxylation (No1)
   (2S)-2-isopropyl-3-oxosuccinate [mitochondrion] + H+ [mitochondrion] + 2.24739e-07 prot_P38891 [cytoplasm] => 4-methyl-2-oxopentanoate [mitochondrion] + CO2 [mitochondrion]
   Genes: BAT1

10. leucine transaminase (reversible) (No1)
   4-methyl-2-oxopentanoate [mitochondrion] + L-glutamate [mitochondrion] + 2.58398e-07 prot_P38891 [cytoplasm] => 2-oxoglutarate [mitochondrion] + L-leucine [mitochondrion]
   Genes: BAT1

11. isoleucine transaminase (No1)
   2-oxoglutarate [mitochondrion] + L-isoleucine [mitochondrion] + 2.58398e-07 prot_P38891 [cytoplasm] => (S)-3-methyl-2-oxopentanoate [mitochondrion] + L-glutamate [mitochondrion]
   Genes: BAT1

12. isoleucine transaminase (reversible) (No1)
   (S)-3-methyl-2-oxopentanoate [mitochondrion] + L-glutamate [mitochondrion] + 2.58398e-07 prot_P38891 [cytoplasm] => 2-oxoglutarate [mitochondrion] + L-isoleucine [mitochondrion]
   Genes: BAT1

13. leucine transaminase (No1)
   2-oxoglutarate [mitochondrion] + L-leucine [mitochondrion] + 3.09329e-07 prot_P38891 [cytoplasm] => 4-methyl-2-oxopentanoate [mitochondrion] + L-glutamate [mitochondrion]
   Genes: BAT1

14. valine transaminase, mitochondiral (reversible) (No1)
   3-methyl-2-oxobutanoate [mitochondrion] + L-glutamate [mitochondrion] + 2.58398e-07 prot_P38891 [cytoplasm] => 2-oxoglutarate [mitochondrion] + L-valine [mitochondrion]
   Genes: BAT1

15. oxoglutarate dehydrogenase (lipoamide) (No1)
   2-oxoglutarate [mitochondrion] + H+ [mitochondrion] + lipoamide [mitochondrion] + 9.99201e-06 prot_P09624 [cytoplasm] + 9.99201e-06 prot_P19262 [cytoplasm] + 9.99201e-06 prot_P20967 [cytoplasm] => CO2 [mitochondrion] + S(8)-succinyldihydrolipoamide [mitochondrion]
   Genes: KGD1 and KGD2 and LPD1

16. oxoglutarate dehydrogenase (dihydrolipoamide S-succinyltransferase) (No1)
   CoA [mitochondrion] + S(8)-succinyldihydrolipoamide [mitochondrion] + 9.99201e-06 prot_P09624 [cytoplasm] + 9.99201e-06 prot_P19262 [cytoplasm] + 9.99201e-06 prot_P20967 [cytoplasm] => dihydrolipoamide [mitochondrion] + succinyl-CoA [mitochondrion]
   Genes: KGD1 and KGD2 and LPD1

17. glycine-cleavage complex (lipoamide) (arm)
   dihydrolipoamide + NAD => pmet_r_0505  (mitochondrion)
   Genes: (GCV3 and GCV1 and LPD1 and GCV2) or (KGD2 and LPD1 and KGD1)

18. valine transaminase, mitochondiral (No1)
   2-oxoglutarate [mitochondrion] + L-valine [mitochondrion] + 2.24739e-07 prot_P38891 [cytoplasm] => 3-methyl-2-oxobutanoate [mitochondrion] + L-glutamate [mitochondrion]
   Genes: BAT1

19. acetyl-CoA C-acyltransferase (palmitoyl-CoA) (No1)
   3-oxooctadecanoyl-CoA [peroxisome] + CoA [peroxisome] + 1.87688e-05 prot_P27796 [cytoplasm] => acetyl-CoA [peroxisome] + palmitoyl-CoA [peroxisome]
   Genes: POT1

20. acetyl-CoA C-acyltransferase (tetracosanoyl-CoA) (No1)
   3-oxohexacosanoyl-CoA [peroxisome] + CoA [peroxisome] + 1.87688e-05 prot_P27796 [cytoplasm] => acetyl-CoA [peroxisome] + tetracosanoyl-CoA [peroxisome]
   Genes: POT1

21. acetyl-CoA C-acyltransferase (myristoyl-CoA) (No1)
   3-oxopalmitoyl-CoA [peroxisome] + CoA [peroxisome] + 1.87688e-05 prot_P27796 [cytoplasm] => acetyl-CoA [peroxisome] + myristoyl-CoA [peroxisome]
   Genes: POT1

22. acetyl-CoA C-acyltransferase (lauroyl-CoA) (No1)
   3-oxotetradecanoyl-CoA [peroxisome] + CoA [peroxisome] + 1.87688e-05 prot_P27796 [cytoplasm] => acetyl-CoA [peroxisome] + lauroyl-CoA [peroxisome]
   Genes: POT1

23. acetyl-CoA C-acyltransferase (octanoyl-CoA) (No1)
   3-oxodecanoyl-CoA [peroxisome] + CoA [peroxisome] + 1.87688e-05 prot_P27796 [cytoplasm] => acetyl-CoA [peroxisome] + octanoyl-CoA [peroxisome]
   Genes: POT1

24. acetyl-CoA C-acyltransferase (decanoyl-CoA) (No1)
   3-oxolauroyl-CoA [peroxisome] + CoA [peroxisome] + 1.87688e-05 prot_P27796 [cytoplasm] => acetyl-CoA [peroxisome] + decanoyl-CoA [peroxisome]
   Genes: POT1

25. aldehyde dehydrogenase (acetaldehyde, NADP) (No1)
   acetaldehyde + H2O + NADP(+) + 1.26263e-05 prot_P54115 => acetate + 2 H+ + NADPH  (cytoplasm)
   Genes: ALD6

26. aldehyde dehydrogenase (acetylaldehyde, NAD) (No1)
   acetaldehyde [mitochondrion] + H2O [mitochondrion] + NAD [mitochondrion] + 7.73754e-06 prot_P46367 [cytoplasm] => acetate [mitochondrion] + 2 H+ [mitochondrion] + NADH [mitochondrion]
   Genes: ALD4

27. aldehyde dehydrogenase (acetylaldehyde, NADP) (arm)
   acetaldehyde + H2O + NADP(+) => pmet_r_0175  (mitochondrion)
   Genes: ALD5 or ALD4

28. aldehyde dehydrogenase (indole-3-acetaldehyde, NAD) (No1)
   H2O [mitochondrion] + indol-3-ylacetaldehyde [mitochondrion] + NAD [mitochondrion] + 3.90851e-06 prot_P46367 [cytoplasm] => 2 H+ [mitochondrion] + indole-3-acetate [mitochondrion] + NADH [mitochondrion]
   Genes: ALD4

29. aldehyde dehydrogenase (indole-3-acetaldehyde, NADP) (No1)
   H2O + indol-3-ylacetaldehyde + NADP(+) + 1.26263e-05 prot_P54115 => 2 H+ + indole-3-acetate + NADPH  (cytoplasm)
   Genes: ALD6

30. aldehyde dehydrogenase (indole-3-acetaldehyde, NADP) (arm)
   H2O + indol-3-ylacetaldehyde + NADP(+) => pmet_r_0178  (mitochondrion)
   Genes: ALD5 or ALD4

31. Aminobutyraldehyde dehydrogenase (No1)
   4-aminobutanal [mitochondrion] + H2O [mitochondrion] + NAD [mitochondrion] + 3.90851e-06 prot_P46367 [cytoplasm] => gamma-aminobutyrate [mitochondrion] + 2 H+ [mitochondrion] + NADH [mitochondrion]
   Genes: ALD4

32. glycine cleavage system (No1)
   L-glycine [mitochondrion] + NAD [mitochondrion] + THF [mitochondrion] + 1.6898e-07 prot_P39726 [cytoplasm] + 1.6898e-07 prot_P48015 [cytoplasm] + 1.6898e-07 prot_P09624 [cytoplasm] + 1.6898e-07 prot_P49095 [cytoplasm] => 5,10-methylenetetrahydrofolate [mitochondrion] + ammonium [mitochondrion] + CO2 [mitochondrion] + NADH [mitochondrion]
   Genes: GCV3 and GCV1 and LPD1 and GCV2

33. glycine-cleavage complex (lipoamide) (No1)
   H+ [mitochondrion] + L-glycine [mitochondrion] + lipoamide [mitochondrion] + 4.28009e-07 prot_P39726 [cytoplasm] + 4.28009e-07 prot_P48015 [cytoplasm] + 4.28009e-07 prot_P09624 [cytoplasm] + 4.28009e-07 prot_P49095 [cytoplasm] => CO2 [mitochondrion] + S(8)-aminomethyldihydrolipoamide [mitochondrion]
   Genes: GCV3 and GCV1 and LPD1 and GCV2

34. glycine-cleavage system (lipoamide) (No1)
   S(8)-aminomethyldihydrolipoamide [mitochondrion] + THF [mitochondrion] + 1.6898e-07 prot_P39726 [cytoplasm] + 1.6898e-07 prot_P48015 [cytoplasm] + 1.6898e-07 prot_P09624 [cytoplasm] + 1.6898e-07 prot_P49095 [cytoplasm] => 5,10-methylenetetrahydrofolate [mitochondrion] + ammonium [mitochondrion] + dihydrolipoamide [mitochondrion]
   Genes: GCV3 and GCV1 and LPD1 and GCV2

35. pyruvate dehydrogenase (No1)
   CoA [mitochondrion] + NAD [mitochondrion] + pyruvate [mitochondrion] + 3.97393e-06 prot_P09624 [cytoplasm] + 3.97393e-06 prot_P32473 [cytoplasm] + 3.97393e-06 prot_P16387 [cytoplasm] + 3.97393e-06 prot_P16451 [cytoplasm] + 3.97393e-06 prot_P12695 [cytoplasm] => acetyl-CoA [mitochondrion] + CO2 [mitochondrion] + NADH [mitochondrion]
   Genes: PDB1 and PDA1 and LPD1 and PDX1 and LAT1

36. acetyl-CoA C-acetyltransferase (No1)
   2 acetyl-CoA [mitochondrion] + 3.08642e-07 prot_P41338 [cytoplasm] => acetoacetyl-CoA [mitochondrion] + CoA [mitochondrion]
   Genes: ERG10

37. hydroxymethylglutaryl CoA synthase (No1)
   acetoacetyl-CoA [mitochondrion] + acetyl-CoA [mitochondrion] + H2O [mitochondrion] + 0.000669344 prot_P54839 [cytoplasm] => 3-hydroxy-3-methylglutaryl-CoA [mitochondrion] + CoA [mitochondrion] + H+ [mitochondrion]
   Genes: ERG13

38. acetyl-CoA C-acetyltransferase (reversible) (No1)
   acetoacetyl-CoA [mitochondrion] + CoA [mitochondrion] + 5.55556e-11 prot_P41338 [cytoplasm] => 2 acetyl-CoA [mitochondrion]
   Genes: ERG10

39. tetrahydrofolate aminomethyltransferase (No1)
   5,10-methenyl-THF [mitochondrion] + H2O [mitochondrion] + 1.6898e-07 prot_P39726 [cytoplasm] + 1.6898e-07 prot_P48015 [cytoplasm] + 1.6898e-07 prot_P09624 [cytoplasm] + 1.6898e-07 prot_P49095 [cytoplasm] => 5-formyltetrahydrofolic acid [mitochondrion] + H+ [mitochondrion]
   Genes: GCV3 and GCV1 and LPD1 and GCV2

40. acetyl-CoA C-acyltransferase (acetyl-CoA) (No1)
   CoA [peroxisome] + acetoacetyl-CoA [peroxisome] + 1.87688e-05 prot_P27796 [cytoplasm] => 2 acetyl-CoA [peroxisome]
   Genes: POT1

41. acetyl-CoA C-acyltransferase (butanoyl-CoA) (No1)
   CoA [peroxisome] + 3-oxohexanoyl-CoA [peroxisome] + 1.87688e-05 prot_P27796 [cytoplasm] => acetyl-CoA [peroxisome] + butanoyl-CoA [peroxisome]
   Genes: POT1

42. acetyl-CoA C-acyltransferase (hexanoyl-CoA) (No1)
   CoA [peroxisome] + 3-oxooctanoyl-CoA [peroxisome] + 1.87688e-05 prot_P27796 [cytoplasm] => acetyl-CoA [peroxisome] + hexanoyl-CoA [peroxisome]
   Genes: POT1

43. acetyl-CoA C-acyltransferase (stearoyl-CoA) (No1)
   CoA [peroxisome] + 3-oxoicosanoyl-CoA [peroxisome] + 1.87688e-05 prot_P27796 [cytoplasm] => acetyl-CoA [peroxisome] + stearoyl-CoA [peroxisome]
   Genes: POT1

44. acetyl-CoA C-acyltransferase (icosanoyl-CoA) (No1)
   CoA [peroxisome] + 3-oxodocosanoyl-CoA [peroxisome] + 1.87688e-05 prot_P27796 [cytoplasm] => acetyl-CoA [peroxisome] + icosanoyl-CoA [peroxisome]
   Genes: POT1

45. acetyl-CoA C-acyltransferase (docosanoyl-CoA) (No1)
   CoA [peroxisome] + 3-oxotetracosanoyl-CoA [peroxisome] + 1.87688e-05 prot_P27796 [cytoplasm] => acetyl-CoA [peroxisome] + docosanoyl-CoA [peroxisome]
   Genes: POT1

46. acetyl-CoA C-acyltransferase (cis-tetradec-7-enoyl-CoA) (No1)
   CoA [peroxisome] + 3-oxo-cis-hexadec-9-enoyl-CoA [peroxisome] + 1.87688e-05 prot_P27796 [cytoplasm] => acetyl-CoA [peroxisome] + cis-tetradec-7-enoyl-CoA [peroxisome]
   Genes: POT1

47. acetyl-CoA C-acyltransferase (cis-dodec-5-enoyl-CoA) (No1)
   CoA [peroxisome] + 3-oxo-cis-tetradec-7-enoyl-CoA [peroxisome] + 1.87688e-05 prot_P27796 [cytoplasm] => acetyl-CoA [peroxisome] + cis-dodec-5-enoyl-CoA [peroxisome]
   Genes: POT1

48. acetyl-CoA C-acyltransferase (cis-dec-3-enoyl-CoA) (No1)
   CoA [peroxisome] + 3-oxo-cis-dodec-5-enoyl-CoA [peroxisome] + 1.87688e-05 prot_P27796 [cytoplasm] => acetyl-CoA [peroxisome] + cis-dec-3-enoyl-CoA [peroxisome]
   Genes: POT1

49. acetyl-CoA C-acyltransferase (cis-hexadec-7-enoyl-CoA) (No1)
   CoA [peroxisome] + 3-oxo-cis-octadec-9-enoyl-CoA [peroxisome] + 1.87688e-05 prot_P27796 [cytoplasm] => acetyl-CoA [peroxisome] + cis-hexadec-7-enoyl-CoA [peroxisome]
   Genes: POT1

50. acetyl-CoA C-acyltransferase (cis-tetradec-5-enoyl-CoA) (No1)
   CoA [peroxisome] + 3-oxo-cis-hexadec-7-enoyl-CoA [peroxisome] + 1.87688e-05 prot_P27796 [cytoplasm] => acetyl-CoA [peroxisome] + cis-tetradec-5-enoyl-CoA [peroxisome]
   Genes: POT1

51. acetyl-CoA C-acyltransferase (cis-dodec-3-enoyl-CoA) (No1)
   CoA [peroxisome] + 3-oxo-cis-tetradec-5-enoyl-CoA [peroxisome] + 1.87688e-05 prot_P27796 [cytoplasm] => acetyl-CoA [peroxisome] + cis-dodec-3-enoyl-CoA [peroxisome]
   Genes: POT1

52. acetyl-CoA C-acetyltransferase (No1)
   2 acetyl-CoA + 3.08642e-07 prot_P41338 => acetoacetyl-CoA + CoA  (cytoplasm)
   Genes: ERG10

53. hydroxymethylglutaryl CoA synthase (No1)
   acetoacetyl-CoA + acetyl-CoA + H2O + 0.000669344 prot_P54839 => 3-hydroxy-3-methylglutaryl-CoA + CoA + H+  (cytoplasm)
   Genes: ERG13

54. acetyl-CoA C-acetyltransferase (reversible) (No1)
   acetoacetyl-CoA + CoA + 5.55556e-11 prot_P41338 => 2 acetyl-CoA  (cytoplasm)
   Genes: ERG10

55. glycine-cleavage complex (lipoylprotein) (No1)
   H+ [mitochondrion] + L-glycine [mitochondrion] + lipoylprotein [mitochondrion] + 1.6898e-07 prot_P39726 [cytoplasm] + 1.6898e-07 prot_P48015 [cytoplasm] + 1.6898e-07 prot_P09624 [cytoplasm] + 1.6898e-07 prot_P49095 [cytoplasm] => CO2 [mitochondrion] + S(8)-aminomethyldihydrolipoylprotein [mitochondrion]
   Genes: GCV3 and GCV1 and LPD1 and GCV2

56. glycine-cleavage complex (lipoylprotein) (No1)
   S(8)-aminomethyldihydrolipoylprotein [mitochondrion] + THF [mitochondrion] + 1.6898e-07 prot_P39726 [cytoplasm] + 1.6898e-07 prot_P48015 [cytoplasm] + 1.6898e-07 prot_P09624 [cytoplasm] + 1.6898e-07 prot_P49095 [cytoplasm] => 5,10-methylenetetrahydrofolate [mitochondrion] + ammonium [mitochondrion] + dihydrolipoylprotein [mitochondrion]
   Genes: GCV3 and GCV1 and LPD1 and GCV2

57. glycine-cleavage complex (lipoylprotein) (No1)
   dihydrolipoylprotein [mitochondrion] + NAD [mitochondrion] + 1.6898e-07 prot_P39726 [cytoplasm] + 1.6898e-07 prot_P48015 [cytoplasm] + 1.6898e-07 prot_P09624 [cytoplasm] + 1.6898e-07 prot_P49095 [cytoplasm] => H+ [mitochondrion] + lipoylprotein [mitochondrion] + NADH [mitochondrion]
   Genes: GCV3 and GCV1 and LPD1 and GCV2